I49 (AGStecher/OMM12-Resource): glycine cleavage
Organism: Limosilactobacillus reuteri
7 reactions and 5 genes.

1. pyruvate:NAD+ 2-oxidoreductase (CoA-acetylating), EC 1.8.1.4, 1.6.4.3
   Pyruvate + NAD + CoA → CO2 + NADH + Acetyl-CoA  (cytosol)
   Genes: (QQR14966_1 and QQR14967_1) or QQR14964_1 or QQR14965_1 or QQR15427_1
   KEGG R00209; MetaNetX MNXR102425

2. glycine synthase, EC 1.8.1.4, 1.6.4.3
   NAD + Glycine + Tetrahydrofolate → CO2 + NADH + NH3 + 5-10-Methylenetetrahydrofolate  (cytosol)
   Genes: QQR14964_1 or QQR15427_1
   KEGG R01221; MetaNetX MNXR100330

3. Dihydrolipoamide:NAD+ oxidoreductase, EC 1.8.1.4, 1.6.4.3
   NAD + Dihydrolipoamide ⇌ H+ + NADH + Lipoamide  (cytosol)
   Genes: QQR14964_1 or QQR15427_1
   KEGG R01698; MetaNetX MNXR100066

4. 2-oxoadipate dehydrogenase complex, EC 1.8.1.4, 1.6.4.3
   H+ + NAD + CoA + 2-Oxoadipate → CO2 + NADH + Glutaryl-CoA  (cytosol)
   Genes: QQR14964_1 or QQR14965_1 or QQR15427_1
   KEGG R01933; MetaNetX MNXR94818

5. dihydrolipoylprotein:NAD+ oxidoreductase, EC 1.8.1.4, 1.6.4.3
   NAD + Dihydrolipolprotein ⇌ H+ + NADH + Lipoylprotein  (cytosol)
   Genes: QQR14964_1 or QQR15427_1
   KEGG R03815; MetaNetX MNXR100069

6. 2-Oxoglutarate dehydrogenase complex, EC 1.8.1.4, 1.6.4.3
   NAD + 2-Oxoglutarate + CoA → CO2 + NADH + Succinyl-CoA  (cytosol)
   Genes: QQR14964_1 or QQR14965_1 or QQR15427_1
   KEGG R08549; MetaNetX MNXR95655

7. enzyme N6-(dihydrolipoyl)lysine:NAD+ oxidoreductase, EC 1.8.1.4, 1.6.4.3
   NAD + Dihydrolipoamide-E ⇌ H+ + NADH + Enzyme N6-(lipoyl)lysine  (cytosol)
   Genes: QQR14964_1 or QQR15427_1